Pantoea.dispersa_10_model (LanCong07/maize): Aromatic Compounds Degradation, Nicotinic acid pathway
Organism: Pantoea dispersa
6 reactions and 1 gene.
The model file names no subsystems; reactions are grouped by the subsystem or pathway that their identifiers have in BiGG, VMH, KEGG or MetaCyc, so a group may be only a fragment of its pathway.

1. Nicotinic acid 6 Hydroxylase
   Nicotinate + 0.5 O2 -> 6-Hydroxynicotinate  (cytosol)
   Genes: bin2_SPAdes_re_assembly_contigs_fa_8

2. 6 hydroxynicotinic acid monooxygenase, EC 1.14.13.114
   6-Hydroxynicotinate + 2 H+ + NADH + O2 -> CO2 + 2,5-Dihydroxypyridine + H2O + NAD+  (cytosol)

3. 2 5 dihydroxypyridine dioxygenase, EC 1.13.11.9
   2,5-Dihydroxypyridine + O2 -> H+ + N-Formyl maleamic acid  (cytosol)

4. N Formyl maleate deformylase, EC 3.5.1.106
   H2O + N-Formyl maleamic acid -> Formate + H+ + Maleamate  (cytosol)

5. Pyrazinamidase, EC 3.5.1.107
   H2O + Maleamate -> Maleate + Ammonium  (cytosol)

6. Maleate cis trans isomerase, EC 5.2.1.1
   Maleate <-> Fumarate  (cytosol)